638617.0 (lanl/friendlyNets): Alanine, aspartate and glutamate metabolism
Organism: Bifidobacterium bohemicum
12 reactions and 18 genes.
The model file names no subsystems; reactions are grouped by the subsystem or pathway that their identifiers have in BiGG, VMH, KEGG or MetaCyc, so a group may be only a fragment of its pathway.

1. Carbon-dioxide:ammonia ligase (ADP-forming,carbamate-phosphorylating) (rxn00113_c0), EC 6.3.4.16, 6.3.4.16-
   H2O + 2 ATP + CO2 + NH3 → Carbamoylphosphate + 2 ADP + Phosphate + 3 H+  (cytosol)
   Genes: SCB80982.1

2. L-aspartate:L-glutamine amido-ligase (AMP-forming) (rxn00416_c0), EC 6.3.5.4
   L-Glutamine + H2O + ATP + L-Aspartate → L-Asparagine + PPi + AMP + L-Glutamate + 2 H+  (cytosol)
   Genes: SCC01639.1

3. L-Alanine:2-oxoglutarate aminotransferase (rxn00191_c0), EC 2.6.1.2
   2-Oxoglutarate + L-Alanine ⇌ Pyruvate + L-Glutamate  (cytosol)
   Genes: SCB78904.1

4. L-glutamine:D-fructose-6-phosphate isomerase (deaminating) (rxn00555_c0), EC 2.6.1.16
   L-Glutamine + D-fructose-6-phosphate ⇌ L-Glutamate + D-Glucosamine phosphate  (cytosol)
   Genes: SCB84651.1

5. L-Glutamate:ammonia ligase (ADP-forming) (rxn00187_c0), EC 6.3.1.2
   ATP + NH3 + L-Glutamate → ADP + Phosphate + L-Glutamine + H+  (cytosol)
   Genes: SCB78753.1 or SCC00239.1

6. L-Glutamine amidohydrolase (rxn00189_c0), EC 3.5.1.2, 3.5.1.38, 6.3.5.4
   H2O + L-Glutamine → NH3 + L-Glutamate  (cytosol)
   Genes: SCB72116.1 or SCB73449.1 or SCB73432.1

7. L-Glutamate:NADP+ oxidoreductase (deaminating) (rxn00184_c0), EC 1.4.1.3, 1.4.1.4
   H2O + NADP + L-Glutamate ⇌ NADPH + NH3 + 2-Oxoglutarate + H+  (cytosol)
   Genes: SCB80134.1 or SCB80162.1 or SCC19056.1

8. L-Aspartate:2-oxoglutarate aminotransferase (rxn00260_c0), EC 2.6.1.1
   2-Oxoglutarate + L-Aspartate ⇌ L-Glutamate + Oxaloacetate  (cytosol)
   Genes: SCB95188.1 or SCB93419.1 or SCB81387.1 or SCB75530.1

9. L-Glutamate:NADP+ oxidoreductase (transaminating) (rxn00085_c0), EC 1.4.1.13
   NADP + 2 L-Glutamate ⇌ NADPH + 2-Oxoglutarate + L-Glutamine + H+  (cytosol)
   Genes: SCB80134.1 and SCB80162.1

10. 2-(Nomega-L-arginino)succinate arginine-lyase (fumarate-forming) (rxn00802_c0), EC 4.3.2.1
   L-Argininosuccinate ⇌ L-Arginine + Fumarate  (cytosol)
   Genes: SCB78214.1

11. L-Aspartate ammonia-lyase (rxn00347_c0), EC 3.5.1.38, 4.3.1.1
   NH3 + Fumarate → L-Aspartate  (cytosol)

12. L-Citrulline:L-aspartate ligase (AMP-forming) (rxn01434_c0), EC 6.3.4.5
   Citrulline + ATP + L-Aspartate → PPi + AMP + 2 H+ + L-Argininosuccinate  (cytosol)
   Genes: SCB78255.1

Genes: SCC01639.1, SCB78904.1, SCB78214.1, SCB84651.1, SCB78753.1, SCC00239.1, SCB80982.1, SCB72116.1, SCB73449.1, SCB73432.1, SCB80134.1, SCB80162.1, SCC19056.1, SCB95188.1, SCB93419.1, SCB81387.1, SCB75530.1, SCB78255.1